One subsystem of Path2Models BMID000000140546, a genome-scale metabolic model of Desulfobacca acetoxidans (strain ATCC 700848 / DSM 11109 / ASRB2): 26 reactions and 57 genes.
The model assigns no subsystems; reactions are grouped by the KEGG pathway of their KEGG reaction, so a group may be only a fragment of its pathway. Arrows are two-way because the pipeline did not curate directions.

reaction | equation | compartment | EC | gene rule | PMID
selenophosphate:L-seryl-tRNASec selenium transferase | H(+) + phosphate + L-selenocysteinyl-tRNA(Sec) <=> selenophosphate + L-seryl-tRNA(Sec) | intracellular | 2.9.1.1 | Desac_0920 or MetaCyc_GHK9_935_MONOMER | -
L-serine:tRNASec ligase (AMP-forming) | H(+) + ATP + L-serine + tRNA(Sec) <=> diphosphate(3-) + AMP + L-seryl-tRNA(Sec) | intracellular | 6.1.1.11 | Desac_2688 or MetaCyc_GHK9_2733_MONOMER | -
L-glutamate:tRNA(Glu) ligase (AMP-forming) | ATP + L-glutamate + tRNA(Glu) <=> diphosphate(3-) + AMP + L-glutamyl-tRNA(Glu) | intracellular | 6.1.1.17, 6.1.1.24 | Desac_1683 or MetaCyc_GHK9_1712_MONOMER | -
Glu-tRNA(Gln):L-glutamine amido-ligase(ADP-forming) | H2O + ATP + L-glutamine zwitterion + L-glutamyl-tRNA(Glu) <=> 2 H(+) + ADP + L-glutamate + Gln-tRNA(Gln) + phosphate | intracellular | 6.3.5.7 | Desac_0467 or Desac_0468 or Desac_0997 or MetaCyc_GHK9_474_MONOMER or MetaCyc_GHK9_1013_MONOMER | -
L-Glutamine:tRNA(Gln) ligase (AMP-forming) | H(+) + diphosphate(3-) + AMP + Gln-tRNA(Gln) <=> ATP + L-glutamine zwitterion + tRNA(Gln) | intracellular | 6.1.1.18 | Desac_2578 or MetaCyc_GHK9_2622_MONOMER | -
Asp-tRNA(Asn):L-glutamine amido-ligase (ADP-forming) | H2O + ATP + L-glutamine zwitterion + L-aspartyl-tRNA(Asn) <=> 2 H(+) + ADP + L-glutamate + Asn-tRNA(Asn) + phosphate | intracellular | 6.3.5.6 | Desac_0467 or Desac_0468 or Desac_0997 | -
L-Asparagine:tRNA(Asn) ligase (AMP-forming) | H(+) + diphosphate(3-) + AMP + Asn-tRNA(Asn) <=> L-asparagine zwitterion + ATP + tRNA(Asn) | intracellular | 6.1.1.22 | Desac_0972 or MetaCyc_GHK9_987_MONOMER | -
L-Glutamate:tRNA(Gln) ligase (AMP-forming) | H(+) + ATP + tRNA(Gln) + L-glutamate <=> diphosphate(3-) + AMP + L-glutamyl-tRNA(Glu) | intracellular | 6.1.1.24 | MetaCyc_GHK9_1712_MONOMER | -
L-Isoleucine:tRNA(Ile) ligase (AMP-forming) | H(+) + diphosphate(3-) + AMP + L-isoleucyl-tRNA(Ile) <=> L-isoleucine zwitterion + ATP + tRNA(Ile) | intracellular | 6.1.1.5 | Desac_2908 or MetaCyc_GHK9_2962_MONOMER | -
L-Histidine:tRNA(His) ligase (AMP-forming) | H(+) + diphosphate(3-) + AMP + L-histidyl-tRNA(His) <=> L-histidine zwitterion + ATP + tRNA(His) | intracellular | 6.1.1.21 | Desac_0561 or MetaCyc_GHK9_569_MONOMER | -
L-Phenylalanine:tRNA(Ala) ligase (AMP-forming) | H(+) + diphosphate(3-) + AMP + L-phenylalanyl-tRNA(Phe) <=> ATP + tRNA(Phe) + L-phenylalanine | intracellular | 6.1.1.20 | Desac_0318 or Desac_2305 or MetaCyc_GHK9_320_MONOMER or MetaCyc_GHK9_2346_MONOMER | -
L-Arginine:tRNA(Arg) ligase (AMP-forming) | 2 H(+) + diphosphate(3-) + AMP + Arg-tRNA(Arg) <=> ATP + L-argininium(1+) + tRNA(Arg) | intracellular | 6.1.1.19 | Desac_0289 or MetaCyc_GHK9_291_MONOMER | -
L-Cysteine:tRNA(Cys) ligase (AMP-forming) | H(+) + ATP + L-cysteine zwitterion + tRNA(Cys) <=> diphosphate(3-) + AMP + L-cysteinyl-tRNA(Cys) | intracellular | 6.1.1.16 | Desac_0259 or Desac_1090 or MetaCyc_GHK9_261_MONOMER | -
glycine:tRNA(Gly) ligase (AMP-forming) | H(+) + diphosphate(3-) + AMP + glycyl-tRNA(Gly) <=> glycine + ATP + tRNA(Gly) | intracellular | 6.1.1.14 | Desac_1028 or Desac_1029 or MetaCyc_GHK9_1044_MONOMER or MetaCyc_GHK9_1045_MONOMER | -
L-Aspartate:tRNA(Asp) ligase (AMP-forming) | ATP + L-aspartate(1-) + tRNA(Asp) <=> diphosphate(3-) + AMP + L-aspartyl-tRNA(Asn) | intracellular | 6.1.1.12, 6.1.1.23 | Desac_0562 or MetaCyc_GHK9_2906_MONOMER or MetaCyc_GHK9_570_MONOMER | -
L-Serine:tRNA(Ser) ligase (AMP-forming) | H(+) + diphosphate(3-) + AMP + L-seryl-tRNA(Ser) <=> ATP + L-serine + tRNA(Ser) | intracellular | 6.1.1.11 | Desac_2688 or MetaCyc_GHK9_2733_MONOMER | -
L-Methionine:tRNAMet ligase (AMP-forming) | H(+) + diphosphate(3-) + AMP + Met-tRNA(Met) <=> ATP + L-methionine zwitterion + tRNA(Met) | intracellular | 6.1.1.10 | Desac_1522 or MetaCyc_GHK9_1549_MONOMER | -
L-Valine:tRNAVal ligase (AMP-forming) | H(+) + diphosphate(3-) + AMP + L-valyl-tRNA(Val) <=> L-valine zwitterion + ATP + tRNA(Val) | intracellular | 6.1.1.9 | Desac_1415 or MetaCyc_GHK9_1437_MONOMER | -
L-Alanine:tRNA(Ala) ligase (AMP-forming) | H(+) + diphosphate(3-) + AMP + Ala-tRNA(Ala) <=> ATP + L-alanine zwitterion + tRNA(Ala) | intracellular | 6.1.1.7 | Desac_2760 or MetaCyc_GHK9_2805_MONOMER | -
L-Lysine:tRNALys ligase (AMP-forming) | H(+) + ATP + L-lysinium(1+) + MNXM95609 <=> diphosphate(3-) + AMP + L-lysyl-tRNA(Lys) | intracellular | 6.1.1.6 | Desac_2722 or MetaCyc_GHK9_2767_MONOMER | -
L-Leucine:tRNA(Leu) ligase (AMP-forming) | H(+) + diphosphate(3-) + AMP + Leu-tRNA(Leu) <=> L-leucine zwitterion + ATP + tRNA(Leu) | intracellular | 6.1.1.4 | Desac_1741 or MetaCyc_GHK9_1773_MONOMER | -
L-Threonine:tRNA(Thr) ligase (AMP-forming) | H(+) + diphosphate(3-) + AMP + L-threonyl-tRNA(Thr) <=> L-threonine zwitterion + ATP + tRNA(Thr) | intracellular | 6.1.1.3 | Desac_2309 or MetaCyc_GHK9_2350_MONOMER | -
L-Tryptophan -tRNA(Trp) ligase (AMP-forming) | H(+) + diphosphate(3-) + AMP + L-tryptophyl-tRNA(Trp) <=> ATP + tRNA(Trp) + L-tryptophan zwitterion | intracellular | 6.1.1.2 | Desac_0964 or MetaCyc_GHK9_979_MONOMER | -
L-Tyrosine:tRNA(Tyr) ligase (AMP-forming) | H(+) + diphosphate(3-) + AMP + L-tyrosyl-tRNA(Tyr) <=> ATP + L-tyrosine zwitterion + tRNA(Tyr) | intracellular | 6.1.1.1 | Desac_0371 or MetaCyc_GHK9_2014_MONOMER or MetaCyc_GHK9_373_MONOMER | -
L-proline:tRNA(Pro) ligase (AMP-forming) | H(+) + diphosphate(3-) + AMP + L-prolyl-tRNA(Pro) <=> L-proline + ATP + tRNA(Pro) | intracellular | 6.1.1.15 | Desac_2396 or MetaCyc_GHK9_2438_MONOMER | -
10-Formyltetrahydrofolate:L-methionyl-tRNA N-formyltransferase | (6S)-5,6,7,8-tetrahydrofolate + N-formylmethionyl-tRNA(fMet) <=> 10-formyltetrahydrofolate(2-) + Met-tRNA(Met) | intracellular | 2.1.2.9 | Desac_1164 or Desac_1681 or Desac_2831 | -

Genes: Desac_0920, MetaCyc_GHK9_935_MONOMER, Desac_1164, Desac_1681, Desac_2831, Desac_1683, MetaCyc_GHK9_1712_MONOMER, Desac_2908, MetaCyc_GHK9_2962_MONOMER, Desac_0972, MetaCyc_GHK9_987_MONOMER, Desac_0561, MetaCyc_GHK9_569_MONOMER, Desac_0318, Desac_2305, MetaCyc_GHK9_320_MONOMER, MetaCyc_GHK9_2346_MONOMER, Desac_0289, MetaCyc_GHK9_291_MONOMER, Desac_2578, MetaCyc_GHK9_2622_MONOMER, Desac_0259, Desac_1090, MetaCyc_GHK9_261_MONOMER, Desac_1028, Desac_1029, MetaCyc_GHK9_1044_MONOMER, MetaCyc_GHK9_1045_MONOMER, Desac_0562, MetaCyc_GHK9_2906_MONOMER, MetaCyc_GHK9_570_MONOMER, Desac_2688, MetaCyc_GHK9_2733_MONOMER, Desac_1522, MetaCyc_GHK9_1549_MONOMER, Desac_1415, MetaCyc_GHK9_1437_MONOMER, Desac_2760, MetaCyc_GHK9_2805_MONOMER, Desac_2722, MetaCyc_GHK9_2767_MONOMER, Desac_1741, MetaCyc_GHK9_1773_MONOMER, Desac_2309, MetaCyc_GHK9_2350_MONOMER, Desac_0964, MetaCyc_GHK9_979_MONOMER, Desac_0371, MetaCyc_GHK9_2014_MONOMER, MetaCyc_GHK9_373_MONOMER, Desac_2396, MetaCyc_GHK9_2438_MONOMER, Desac_0467, Desac_0468, Desac_0997, MetaCyc_GHK9_474_MONOMER, MetaCyc_GHK9_1013_MONOMER

Subsystem: Aminoacyl-tRNA biosynthesis